Streptomycin biosynthesis - Methanococcus maripaludis DSM 2067
KEGG pathway mmad00521
Organism: Methanococcus maripaludis DSM 2067 (Prokaryotes > Archaea > Methanobacteriota > Methanococcus)
Genes are placed on KEGG's reference pathway by orthology. The organism may not use every step.
Class: Metabolism > Biosynthesis of other secondary metabolites

Streptomycin is an aminocyclitol-aminoglycoside antibiotic produced by Streptomyces griseus. Streptomycin consists of aminocyclitol (streptidine), 6-deoxyhexose (streptose), and N-methyl-L-glucosamine moieties, which are formed by independent biosynthetic pathways. All of the moieties are derived from D-glucose. The streptidine moiety is synthesized via myo-inositol, which is then oxidized at C-1 and transaminated to give scyllo-inosamine. After phosphorylation, the compound is transamidinated by arginine. The same procedure is repeated at the C-3 position. The streptose moiety is made from D-glucose via a dTDP-glucose pathway. The exact biosynthetic route for the N-methyl-L-glucosamine moiety is unknown, though the biosynthetic gene cluster have been proposed.

Reactions:
* D-Glucose 1-phosphate => dTDP-glucose. dTTP + D-Glucose 1-phosphate <=> Diphosphate + dTDP-glucose (R02328, EC 2.7.7.24). Catalysed by UDP-N-acetylglucosamine diphosphorylase / glucose-1-phosphate thymidylyltransferase / UDP-N-acetylgalactosamine diphosphorylase / glucosamine-1-phosphate N-acetyltransferase / galactosamine-1-phosphate N-acetyltransferase: glmU (MMJJ_17730).
